Pathway: Biosynthesis of secondary metabolites - Sphingopyxis indica (part 1 of 2)
KEGG pathway sina01110
Organism: Sphingopyxis indica (Prokaryotes > Bacteria > Alphaproteobacteria > Sphingopyxis)
Genes are placed on KEGG's reference pathway by orthology. The organism may not use every step.
Only part of this genome's gene assignments is listed here.
Class: Pathway map

Valine/isoleucine biosynthesis, pyruvate => valine / 2-oxobutanoate => isoleucine (module M00019, complete in this genome):
1) Pyruvate <=> (S)-2-Acetolactate. (S)-2-Acetolactate + CO2 <=> 2 Pyruvate (R00226, EC 2.2.1.6). Catalysed by acetolactate synthase I/II/III large subunit: ilvB (KNJ79_07825), KNJ79_13180; acetolactate synthase I/III small subunit: ilvN (KNJ79_07820).
2) (S)-2-Acetolactate <=> 3-Hydroxy-3-methyl-2-oxobutanoic acid (R05071, EC 1.1.1.86). Catalysed by ketol-acid reductoisomerase: ilvC (KNJ79_07815).
3) 3-Hydroxy-3-methyl-2-oxobutanoic acid <=> (R)-2,3-Dihydroxy-3-methylbutanoate. (R)-2,3-Dihydroxy-3-methylbutanoate + NADP+ <=> 3-Hydroxy-3-methyl-2-oxobutanoic acid + NADPH + H+ (R04440, EC 1.1.1.86). Catalysed by ketol-acid reductoisomerase: ilvC.
* Alternative to steps 2-3: (S)-2-Acetolactate => (R)-2,3-Dihydroxy-3-methylbutanoate. (R)-2,3-Dihydroxy-3-methylbutanoate + NADP+ <=> (S)-2-Acetolactate + NADPH + H+ (R04439, EC 1.1.1.86). Catalysed by ketol-acid reductoisomerase: ilvC.
4) (R)-2,3-Dihydroxy-3-methylbutanoate <=> 3-Methyl-2-oxobutanoic acid. (R)-2,3-Dihydroxy-3-methylbutanoate <=> 3-Methyl-2-oxobutanoic acid + H2O (R04441, EC 4.2.1.9). Catalysed by dihydroxy-acid dehydratase: ilvD (KNJ79_08245).
5) 3-Methyl-2-oxobutanoic acid <=> L-Valine. L-Valine + 2-Oxoglutarate <=> 3-Methyl-2-oxobutanoic acid + L-Glutamate (R01214, EC 2.6.1.42). Catalysed by branched-chain amino acid aminotransferase: KNJ79_04070.
6) New starting compound: 2-Oxobutanoate <=> (S)-2-Aceto-2-hydroxybutanoate. Pyruvate + 2-Oxobutanoate <=> (S)-2-Aceto-2-hydroxybutanoate + CO2 (R08648, EC 2.2.1.6). Catalysed by acetolactate synthase I/II/III large subunit: ilvB, KNJ79_13180; acetolactate synthase I/III small subunit: ilvN.
7) (S)-2-Aceto-2-hydroxybutanoate <=> (R)-3-Hydroxy-3-methyl-2-oxopentanoate (R05069, EC 1.1.1.86). Catalysed by ketol-acid reductoisomerase: ilvC.
8) (R)-3-Hydroxy-3-methyl-2-oxopentanoate <=> (R)-2,3-Dihydroxy-3-methylpentanoate. (R)-2,3-Dihydroxy-3-methylpentanoate + NADP+ <=> (R)-3-Hydroxy-3-methyl-2-oxopentanoate + NADPH + H+ (R05068, EC 1.1.1.86). Catalysed by ketol-acid reductoisomerase: ilvC.
9) (R)-2,3-Dihydroxy-3-methylpentanoate <=> (S)-3-Methyl-2-oxopentanoic acid. (R)-2,3-Dihydroxy-3-methylpentanoate <=> (S)-3-Methyl-2-oxopentanoic acid + H2O (R05070, EC 4.2.1.9). Catalysed by dihydroxy-acid dehydratase: ilvD.
10) (S)-3-Methyl-2-oxopentanoic acid <=> L-Isoleucine. L-Isoleucine + 2-Oxoglutarate <=> (S)-3-Methyl-2-oxopentanoic acid + L-Glutamate (R02199, EC 2.6.1.42). Catalysed by branched-chain amino acid aminotransferase: KNJ79_04070.

Histidine biosynthesis, PRPP => histidine (module M00026, complete in this genome):
1) 5-Phospho-alpha-D-ribose 1-diphosphate <=> 1-(5-Phospho-D-ribosyl)-ATP. 1-(5-Phospho-D-ribosyl)-ATP + Diphosphate <=> ATP + 5-Phospho-alpha-D-ribose 1-diphosphate (R01071, EC 2.4.2.17). Catalysed by ATP phosphoribosyltransferase: KNJ79_16060.
2) 1-(5-Phospho-D-ribosyl)-ATP <=> Phosphoribosyl-AMP. 1-(5-Phospho-D-ribosyl)-ATP + H2O <=> Phosphoribosyl-AMP + Diphosphate (R04035, EC 3.6.1.31). Catalysed by phosphoribosyl-ATP pyrophosphohydrolase: KNJ79_01500.
3) Phosphoribosyl-AMP <=> 5-(5-Phospho-D-ribosylaminoformimino)-1-(5-phosphoribosyl)-imidazole-4-carboxamide. Phosphoribosyl-AMP + H2O <=> 5-(5-Phospho-D-ribosylaminoformimino)-1-(5-phosphoribosyl)-imidazole-4-carboxamide (R04037, EC 3.5.4.19). Catalysed by phosphoribosyl-AMP cyclohydrolase: hisI (KNJ79_09950).
4) 5-(5-Phospho-D-ribosylaminoformimino)-1-(5-phosphoribosyl)-imidazole-4-carboxamide <=> N-(5'-Phospho-D-1'-ribulosylformimino)-5-amino-1-(5''-phospho-D-ribosyl)-4-imidazolecarboxamide (R04640, EC 5.3.1.16). Catalysed by phosphoribosylformimino-5-aminoimidazole carboxamide ribotide isomerase: hisA (KNJ79_02930).
5) N-(5'-Phospho-D-1'-ribulosylformimino)-5-amino-1-(5''-phospho-D-ribosyl)-4-imidazolecarboxamide <=> D-erythro-1-(Imidazol-4-yl)glycerol 3-phosphate. N-(5'-Phospho-D-1'-ribulosylformimino)-5-amino-1-(5''-phospho-D-ribosyl)-4-imidazolecarboxamide + L-Glutamine <=> D-erythro-1-(Imidazol-4-yl)glycerol 3-phosphate + 1-(5'-Phosphoribosyl)-5-amino-4-imidazolecarboxamide + L-Glutamate (R04558, EC 4.3.2.10). Catalysed by imidazole glycerol-phosphate synthase subunit HisF: hisF (KNJ79_02935); imidazole glycerol-phosphate synthase subunit HisH: hisH (KNJ79_02925).
6) D-erythro-1-(Imidazol-4-yl)glycerol 3-phosphate <=> 3-(Imidazol-4-yl)-2-oxopropyl phosphate. D-erythro-1-(Imidazol-4-yl)glycerol 3-phosphate <=> 3-(Imidazol-4-yl)-2-oxopropyl phosphate + H2O (R03457, EC 4.2.1.19). Catalysed by imidazoleglycerol-phosphate dehydratase: hisB (KNJ79_02920).
7) 3-(Imidazol-4-yl)-2-oxopropyl phosphate <=> L-Histidinol phosphate. L-Histidinol phosphate + 2-Oxoglutarate <=> 3-(Imidazol-4-yl)-2-oxopropyl phosphate + L-Glutamate (R03243, EC 2.6.1.9). Catalysed by histidinol-phosphate aminotransferase: KNJ79_22135.
8) L-Histidinol phosphate <=> L-Histidinol. L-Histidinol phosphate + H2O <=> L-Histidinol + Orthophosphate (R03013, EC 3.1.3.15). Catalysed by histidinol-phosphatase: hisN (KNJ79_18880).
9) L-Histidinol <=> L-Histidinal. L-Histidinol + NAD+ <=> L-Histidinal + NADH + H+ (R03012, EC 1.1.1.23). Catalysed by histidinol dehydrogenase: hisD (KNJ79_16055).
10) L-Histidinal <=> L-Histidine. L-Histidinal + H2O + NAD+ <=> L-Histidine + NADH + H+ (R01163, EC 1.1.1.23). Catalysed by histidinol dehydrogenase: hisD.

Shikimate pathway, phosphoenolpyruvate + erythrose-4P => chorismate (module M00022, complete in this genome):
1) Phosphoenolpyruvate + D-Erythrose 4-phosphate <=> 2-Dehydro-3-deoxy-D-arabino-heptonate 7-phosphate. Phosphoenolpyruvate + D-Erythrose 4-phosphate + H2O <=> 2-Dehydro-3-deoxy-D-arabino-heptonate 7-phosphate + Orthophosphate (R01826, EC 2.5.1.54). Catalysed by 3-deoxy-7-phosphoheptulonate synthase: KNJ79_16490.
2) 2-Dehydro-3-deoxy-D-arabino-heptonate 7-phosphate <=> 3-Dehydroquinate. 2-Dehydro-3-deoxy-D-arabino-heptonate 7-phosphate <=> 3-Dehydroquinate + Orthophosphate (R03083, EC 4.2.3.4). Catalysed by 3-dehydroquinate synthase: aroB (KNJ79_12570).
3) 3-Dehydroquinate <=> 3-Dehydroshikimate. 3-Dehydroquinate <=> 3-Dehydroshikimate + H2O (R03084, EC 4.2.1.10). Catalysed by 3-dehydroquinate dehydratase II: KNJ79_06290.
4) 3-Dehydroshikimate <=> Shikimate. Shikimate + NADP+ <=> 3-Dehydroshikimate + NADPH + H+ (R02413, EC 1.1.1.25). Catalysed by shikimate dehydrogenase: aroE (KNJ79_21895).
5) Shikimate <=> Shikimate 3-phosphate. ATP + Shikimate <=> ADP + Shikimate 3-phosphate (R02412, EC 2.7.1.71). Catalysed by shikimate kinase: KNJ79_12565.
6) Shikimate 3-phosphate <=> 5-O-(1-Carboxyvinyl)-3-phosphoshikimate. Phosphoenolpyruvate + Shikimate 3-phosphate <=> Orthophosphate + 5-O-(1-Carboxyvinyl)-3-phosphoshikimate (R03460, EC 2.5.1.19). Catalysed by 3-phosphoshikimate 1-carboxyvinyltransferase: aroA (KNJ79_14445).
7) 5-O-(1-Carboxyvinyl)-3-phosphoshikimate <=> Chorismate. 5-O-(1-Carboxyvinyl)-3-phosphoshikimate <=> Chorismate + Orthophosphate (R01714, EC 4.2.3.5). Catalysed by chorismate synthase: aroC (KNJ79_13070).

Tryptophan biosynthesis, chorismate => tryptophan (module M00023, complete in this genome):
1) Chorismate <=> Anthranilate. Chorismate + Ammonia <=> Anthranilate + Pyruvate + H2O (R00985, EC 4.1.3.27). Catalysed by anthranilate synthase component I: trpE (KNJ79_06955); anthranilate synthase component II: KNJ79_06950. Alternatively: Chorismate + L-Glutamine <=> Anthranilate + Pyruvate + L-Glutamate (R00986, EC 4.1.3.27). Catalysed by anthranilate synthase component I: trpE; anthranilate synthase component II: KNJ79_06950.
2) Anthranilate <=> N-(5-Phospho-D-ribosyl)anthranilate. N-(5-Phospho-D-ribosyl)anthranilate + Diphosphate <=> Anthranilate + 5-Phospho-alpha-D-ribose 1-diphosphate (R01073, EC 2.4.2.18). Catalysed by anthranilate phosphoribosyltransferase: trpD (KNJ79_06945).
3) N-(5-Phospho-D-ribosyl)anthranilate <=> 1-(2-Carboxyphenylamino)-1-deoxy-D-ribulose 5-phosphate (R03509, EC 5.3.1.24). Catalysed by phosphoribosylanthranilate isomerase: KNJ79_10450.
4) 1-(2-Carboxyphenylamino)-1-deoxy-D-ribulose 5-phosphate <=> Indoleglycerol phosphate. 1-(2-Carboxyphenylamino)-1-deoxy-D-ribulose 5-phosphate <=> Indoleglycerol phosphate + CO2 + H2O (R03508, EC 4.1.1.48). Catalysed by indole-3-glycerol phosphate synthase: trpC (KNJ79_06940).
5) Indoleglycerol phosphate <=> L-Tryptophan. L-Serine + Indoleglycerol phosphate <=> L-Tryptophan + D-Glyceraldehyde 3-phosphate + H2O (R02722, EC 4.2.1.20). Catalysed by tryptophan synthase alpha chain: trpA (KNJ79_10435); tryptophan synthase beta chain: trpB (KNJ79_10445).

Glyoxylate cycle (module M00012, complete in this genome):
1) Acetyl-CoA + Oxaloacetate <=> Citrate. Citrate + CoA <=> Acetyl-CoA + H2O + Oxaloacetate (R00351, EC 2.3.3.1). Catalysed by citrate synthase: KNJ79_15620.
2) Citrate <=> cis-Aconitate. Citrate <=> cis-Aconitate + H2O (R01325, EC 4.2.1.3). Catalysed by aconitate hydratase: acnA (KNJ79_16240).
3) cis-Aconitate <=> Isocitrate. Isocitrate <=> cis-Aconitate + H2O (R01900, EC 4.2.1.3). Catalysed by aconitate hydratase: acnA.
4) Isocitrate <=> Glyoxylate. Isocitrate <=> Succinate + Glyoxylate (R00479, EC 4.1.3.1). Catalysed by isocitrate/methylisocitrate lyase: KNJ79_11435.
5) Acetyl-CoA + Glyoxylate <=> (S)-Malate. (S)-Malate + CoA <=> Acetyl-CoA + H2O + Glyoxylate (R00472, EC 2.3.3.9). Catalysed by malate synthase: KNJ79_14915.
6) (S)-Malate <=> Oxaloacetate. (S)-Malate + NAD+ <=> Oxaloacetate + NADH + H+ (R00342, EC 1.1.1.37). Catalysed by malate dehydrogenase: mdh (KNJ79_16615).

Threonine biosynthesis, aspartate => homoserine => threonine (module M00018, complete in this genome):
1) L-Aspartate <=> 4-Phospho-L-aspartate. ATP + L-Aspartate <=> ADP + 4-Phospho-L-aspartate (R00480, EC 2.7.2.4). Catalysed by aspartate kinase: KNJ79_07375, KNJ79_15525.
2) 4-Phospho-L-aspartate <=> L-Aspartate 4-semialdehyde. L-Aspartate 4-semialdehyde + Orthophosphate + NADP+ <=> 4-Phospho-L-aspartate + NADPH + H+ (R02291, EC 1.2.1.11). Catalysed by aspartate-semialdehyde dehydrogenase: KNJ79_03430.
3) L-Aspartate 4-semialdehyde <=> L-Homoserine. L-Homoserine + NAD+ <=> L-Aspartate 4-semialdehyde + NADH + H+ (R01773, EC 1.1.1.3). Catalysed by homoserine dehydrogenase: KNJ79_17600. Alternatively: L-Homoserine + NADP+ <=> L-Aspartate 4-semialdehyde + NADPH + H+ (R01775, EC 1.1.1.3). Catalysed by homoserine dehydrogenase: KNJ79_17600.
4) L-Homoserine <=> O-Phospho-L-homoserine. ATP + L-Homoserine <=> ADP + O-Phospho-L-homoserine (R01771, EC 2.7.1.39). Catalysed by homoserine kinase type II: thrB (KNJ79_07925).
5) O-Phospho-L-homoserine <=> L-Threonine. O-Phospho-L-homoserine + H2O <=> L-Threonine + Orthophosphate (R01466, EC 4.2.3.1). Catalysed by threonine synthase: KNJ79_08440.

Lycopene biosynthesis, geranylgeranyl-PP => lycopene (module M00097, complete in this genome):
1) Geranylgeranyl diphosphate <=> Prephytoene diphosphate. 2 Geranylgeranyl diphosphate <=> Diphosphate + Prephytoene diphosphate (R02065, EC 2.5.1.32). Catalysed by 15-cis-phytoene synthase: KNJ79_03015.
2) Prephytoene diphosphate <=> 15-cis-Phytoene. Prephytoene diphosphate <=> Diphosphate + 15-cis-Phytoene (R04218, EC 2.5.1.32). Catalysed by 15-cis-phytoene synthase: KNJ79_03015.
3) 15-cis-Phytoene <=> 15,9'-dicis-Phytofluene. Reaction R09653.
4) 15,9'-dicis-Phytofluene <=> 9,15,9'-tricis-zeta-Carotene. Reaction R09654.
5) 9,15,9'-tricis-zeta-Carotene <=> 9,9'-dicis-zeta-Carotene. Reaction R09655.
6) 9,9'-dicis-zeta-Carotene <=> 7,9,9'-tricis-Neurosporene. Reaction R09656.
7) 7,9,9'-tricis-Neurosporene <=> 7,9,7',9'-tetracis-Lycopene. Reaction R09658.
8) 7,9,7',9'-tetracis-Lycopene <=> Lycopene. Reaction R07512.
9) From the product of step 2: 15-cis-Phytoene <=> all-trans-Phytofluene. 15-cis-Phytoene + Acceptor <=> all-trans-Phytofluene + Reduced acceptor (R09692, EC 1.3.99.28, 1.3.99.29, 1.3.99.31). Catalysed by phytoene desaturase: KNJ79_03005.
10) all-trans-Phytofluene <=> all-trans-zeta-Carotene. all-trans-Phytofluene + Acceptor <=> all-trans-zeta-Carotene + Reduced acceptor (R04787, EC 1.3.99.28, 1.3.99.29, 1.3.99.31). Catalysed by phytoene desaturase: KNJ79_03005.
11) all-trans-zeta-Carotene <=> all-trans-Neurosporene. all-trans-zeta-Carotene + Reduced acceptor + Oxygen <=> all-trans-Neurosporene + 2 H2O + Acceptor (R04798, EC 1.3.99.26, 1.3.99.28, 1.3.99.31). Catalysed by phytoene desaturase: KNJ79_03005.
12) all-trans-Neurosporene <=> Lycopene. all-trans-Neurosporene + Reduced acceptor + Oxygen <=> Lycopene + Acceptor + 2 H2O (R04800, EC 1.3.99.26, 1.3.99.31). Catalysed by phytoene desaturase: KNJ79_03005.

Leucine biosynthesis, 2-oxoisovalerate => 2-oxoisocaproate (module M00432, complete in this genome):
1) 3-Methyl-2-oxobutanoic acid + Acetyl-CoA <=> alpha-Isopropylmalate. alpha-Isopropylmalate + CoA <=> Acetyl-CoA + 3-Methyl-2-oxobutanoic acid + H2O (R01213, EC 2.3.3.13). Catalysed by 2-isopropylmalate synthase: leuA (KNJ79_07780).
2) alpha-Isopropylmalate <=> (2R,3S)-3-Isopropylmalate. alpha-Isopropylmalate <=> 2-Isopropylmaleate + H2O (R03968, EC 4.2.1.33). Catalysed by 3-isopropylmalate/(R)-2-methylmalate dehydratase large subunit: leuC (KNJ79_08460), leuC (KNJ79_17000); 3-isopropylmalate/(R)-2-methylmalate dehydratase small subunit: leuD (KNJ79_08465), leuD (KNJ79_17005). Then: (2R,3S)-3-Isopropylmalate <=> 2-Isopropylmaleate + H2O (R04001, EC 4.2.1.33). Catalysed by 3-isopropylmalate/(R)-2-methylmalate dehydratase large subunit: leuC; 3-isopropylmalate/(R)-2-methylmalate dehydratase small subunit: leuD.
3) (2R,3S)-3-Isopropylmalate => 4-Methyl-2-oxopentanoate. (2R,3S)-3-Isopropylmalate + NAD+ <=> (2S)-2-Isopropyl-3-oxosuccinate + NADH + H+ (R04426, EC 1.1.1.85). Catalysed by 3-isopropylmalate dehydrogenase: leuB (KNJ79_10545). Then: 4-Methyl-2-oxopentanoate + CO2 <=> (2S)-2-Isopropyl-3-oxosuccinate (R01652). Non-enzymatic.

Zeaxanthin biosynthesis, lycopene => beta-carotene => zeaxanthin (module M01045, complete in this genome):
1) Lycopene <=> gamma-Carotene (R05341, EC 5.5.1.19). Catalysed by lycopene beta-cyclase: crtY (KNJ79_03000).
2) gamma-Carotene <=> beta-Carotene (R03824, EC 5.5.1.19). Catalysed by lycopene beta-cyclase: crtY.
3) beta-Carotene <=> beta-Cryptoxanthin. beta-Carotene + 2 Reduced ferredoxin + H+ + Oxygen <=> beta-Cryptoxanthin + 2 Oxidized ferredoxin + H2O (R07558, EC 1.14.15.24). Catalysed by beta-carotene 3-hydroxylase: KNJ79_16995.
4) beta-Cryptoxanthin <=> Zeaxanthin. beta-Cryptoxanthin + 2 Reduced ferredoxin + H+ + Oxygen <=> Zeaxanthin + 2 Oxidized ferredoxin + H2O (R07559, EC 1.14.15.24). Catalysed by beta-carotene 3-hydroxylase: KNJ79_16995.

Cysteine biosynthesis, serine => cysteine (module M00021, complete in this genome):
1) L-Serine <=> O-Acetyl-L-serine. L-Serine + Acetyl-CoA <=> O-Acetyl-L-serine + CoA (R00586, EC 2.3.1.30). Catalysed by serine O-acetyltransferase: cysE (KNJ79_11600).
2) O-Acetyl-L-serine + Hydrogen sulfide <=> L-Cysteine. O-Acetyl-L-serine + Hydrogen sulfide <=> L-Cysteine + Acetate (R00897, EC 2.5.1.47). Catalysed by cysteine synthase: KNJ79_05980, cysK (KNJ79_11420).

Riboflavin biosynthesis, plants and bacteria, GTP => riboflavin/FMN/FAD (module M00125, partly present):
1) GTP <=> 2,5-Diamino-6-(5-phospho-D-ribosylamino)pyrimidin-4(3H)-one. GTP + 4 H2O <=> Formate + 2,5-Diamino-6-(5-phospho-D-ribosylamino)pyrimidin-4(3H)-one + 2 Orthophosphate (R00425, EC 3.5.4.25). Catalysed by GTP cyclohydrolase II: ribA (KNJ79_21550); 3,4-dihydroxy 2-butanone 4-phosphate synthase / GTP cyclohydrolase II: ribB (KNJ79_18680).
2) 2,5-Diamino-6-(5-phospho-D-ribosylamino)pyrimidin-4(3H)-one <=> 5-Amino-6-(5'-phosphoribosylamino)uracil. 2,5-Diamino-6-(5-phospho-D-ribosylamino)pyrimidin-4(3H)-one + H2O <=> 5-Amino-6-(5'-phosphoribosylamino)uracil + Ammonia (R03459, EC 3.5.4.26). Catalysed by diaminohydroxyphosphoribosylaminopyrimidine deaminase / 5-amino-6-(5-phosphoribosylamino)uracil reductase: ribD (KNJ79_18735).
3) 5-Amino-6-(5'-phosphoribosylamino)uracil <=> 5-Amino-6-(5'-phospho-D-ribitylamino)uracil. 5-Amino-6-(5'-phospho-D-ribitylamino)uracil + NADP+ <=> 5-Amino-6-(5'-phosphoribosylamino)uracil + NADPH + H+ (R03458, EC 1.1.1.193). Catalysed by diaminohydroxyphosphoribosylaminopyrimidine deaminase / 5-amino-6-(5-phosphoribosylamino)uracil reductase: ribD.
4) 5-Amino-6-(5'-phospho-D-ribitylamino)uracil <=> 5-Amino-6-(1-D-ribitylamino)uracil. Reaction R07280.
5) New starting compound: D-Ribulose 5-phosphate <=> L-3,4-Dihydroxybutan-2-one 4-phosphate. D-Ribulose 5-phosphate <=> L-3,4-Dihydroxybutan-2-one 4-phosphate + Formate (R07281, EC 4.1.99.12). Catalysed by 3,4-dihydroxy 2-butanone 4-phosphate synthase / GTP cyclohydrolase II: ribB.
6) 5-Amino-6-(1-D-ribitylamino)uracil + L-3,4-Dihydroxybutan-2-one 4-phosphate <=> 6,7-Dimethyl-8-(D-ribityl)lumazine. 5-Amino-6-(1-D-ribitylamino)uracil + L-3,4-Dihydroxybutan-2-one 4-phosphate <=> 6,7-Dimethyl-8-(D-ribityl)lumazine + 2 H2O + Orthophosphate (R04457, EC 2.5.1.78). Catalysed by 6,7-dimethyl-8-ribityllumazine synthase: ribH (KNJ79_18685).
7) 6,7-Dimethyl-8-(D-ribityl)lumazine <=> Riboflavin. 2 6,7-Dimethyl-8-(D-ribityl)lumazine <=> Riboflavin + 5-Amino-6-(1-D-ribitylamino)uracil (R00066, EC 2.5.1.9). Catalysed by riboflavin synthase: KNJ79_18730.
8) Riboflavin <=> FMN. ATP + Riboflavin <=> ADP + FMN (R00549, EC 2.7.1.26). Catalysed by riboflavin kinase / FMN adenylyltransferase: KNJ79_20495.
9) FMN <=> FAD. ATP + FMN <=> Diphosphate + FAD (R00161, EC 2.7.7.2). Catalysed by riboflavin kinase / FMN adenylyltransferase: KNJ79_20495.

Heme biosynthesis, plants and bacteria, glutamate => heme (module M00121, partly present):
1) L-Glutamate <=> L-Glutamyl-tRNA(Glu). tRNA(Glu) + L-Glutamate + ATP <=> L-Glutamyl-tRNA(Glu) + Diphosphate + AMP (R05578, EC 6.1.1.17). Catalysed by glutamyl-tRNA synthetase: KNJ79_15615, KNJ79_18860.
2) L-Glutamyl-tRNA(Glu) <=> (S)-4-Amino-5-oxopentanoate. Reaction R04109.
3) (S)-4-Amino-5-oxopentanoate <=> 5-Aminolevulinate. Reaction R02272.
4) 5-Aminolevulinate <=> Porphobilinogen. 2 5-Aminolevulinate <=> Porphobilinogen + 2 H2O (R00036, EC 4.2.1.24). Catalysed by porphobilinogen synthase: hemB (KNJ79_03340).
5) Porphobilinogen <=> Hydroxymethylbilane. 4 Porphobilinogen + H2O <=> Hydroxymethylbilane + 4 Ammonia (R00084, EC 2.5.1.61). Catalysed by hydroxymethylbilane synthase: hemC (KNJ79_22065).
6) Hydroxymethylbilane <=> Uroporphyrinogen III. Hydroxymethylbilane <=> Uroporphyrinogen III + H2O (R03165, EC 4.2.1.75). Catalysed by uroporphyrinogen-III synthase: KNJ79_22060.
7) Uroporphyrinogen III <=> Coproporphyrinogen III. Uroporphyrinogen III <=> Coproporphyrinogen III + 4 CO2 (R03197, EC 4.1.1.37). Catalysed by uroporphyrinogen decarboxylase: hemE (KNJ79_21910).
8) Coproporphyrinogen III <=> Protoporphyrinogen IX. Coproporphyrinogen III + Oxygen <=> Protoporphyrinogen IX + 2 CO2 + 2 H2O (R03220, EC 1.3.3.3). Catalysed by coproporphyrinogen III oxidase: hemF (KNJ79_10340). Alternatively: Coproporphyrinogen III + 2 S-Adenosyl-L-methionine <=> Protoporphyrinogen IX + 2 CO2 + 2 L-Methionine + 2 5'-Deoxyadenosine (R06895, EC 1.3.98.3). Catalysed by oxygen-independent coproporphyrinogen III oxidase: hemN (KNJ79_15695).
9) Protoporphyrinogen IX => Protoporphyrin. Reaction R03222 or R09489 or R12605.
10) Protoporphyrin <=> Heme. Protoporphyrin + Fe2+ <=> Heme + 2 H+ (R00310, EC 4.98.1.1). Catalysed by protoporphyrin/coproporphyrin ferrochelatase: hemH (KNJ79_02440).

C5 isoprenoid biosynthesis, non-mevalonate pathway (module M00096, partly present):
1) D-Glyceraldehyde 3-phosphate + Pyruvate <=> 1-Deoxy-D-xylulose 5-phosphate. Pyruvate + D-Glyceraldehyde 3-phosphate <=> 1-Deoxy-D-xylulose 5-phosphate + CO2 (R05636, EC 2.2.1.7). Catalysed by 1-deoxy-D-xylulose-5-phosphate synthase: dxs (KNJ79_19165).
2) 1-Deoxy-D-xylulose 5-phosphate <=> 2-C-Methyl-D-erythritol 4-phosphate. 2-C-Methyl-D-erythritol 4-phosphate + NADP+ <=> 1-Deoxy-D-xylulose 5-phosphate + NADPH + H+ (R05688, EC 1.1.1.267). Catalysed by 1-deoxy-D-xylulose-5-phosphate reductoisomerase: KNJ79_14975.
3) 2-C-Methyl-D-erythritol 4-phosphate <=> 4-(Cytidine 5'-diphospho)-2-C-methyl-D-erythritol. 2-C-Methyl-D-erythritol 4-phosphate + CTP <=> 4-(Cytidine 5'-diphospho)-2-C-methyl-D-erythritol + Diphosphate (R05633, EC 2.7.7.60). Catalysed by 2-C-methyl-D-erythritol 4-phosphate cytidylyltransferase / 2-C-methyl-D-erythritol 2,4-cyclodiphosphate synthase: KNJ79_10980.
4) 4-(Cytidine 5'-diphospho)-2-C-methyl-D-erythritol <=> 2-Phospho-4-(cytidine 5'-diphospho)-2-C-methyl-D-erythritol. 4-(Cytidine 5'-diphospho)-2-C-methyl-D-erythritol + ATP <=> 2-Phospho-4-(cytidine 5'-diphospho)-2-C-methyl-D-erythritol + ADP (R05634, EC 2.7.1.148). Catalysed by 4-diphosphocytidyl-2-C-methyl-D-erythritol kinase: KNJ79_08235.
5) 2-Phospho-4-(cytidine 5'-diphospho)-2-C-methyl-D-erythritol <=> 2-C-Methyl-D-erythritol 2,4-cyclodiphosphate. 2-Phospho-4-(cytidine 5'-diphospho)-2-C-methyl-D-erythritol <=> 2-C-Methyl-D-erythritol 2,4-cyclodiphosphate + CMP (R05637, EC 4.6.1.12). Catalysed by 2-C-methyl-D-erythritol 4-phosphate cytidylyltransferase / 2-C-methyl-D-erythritol 2,4-cyclodiphosphate synthase: KNJ79_10980.
6) 2-C-Methyl-D-erythritol 2,4-cyclodiphosphate <=> 1-Hydroxy-2-methyl-2-butenyl 4-diphosphate. 2-C-Methyl-D-erythritol 2,4-cyclodiphosphate + 2 Reduced ferredoxin <=> 1-Hydroxy-2-methyl-2-butenyl 4-diphosphate + H2O + 2 Oxidized ferredoxin (R08689, EC 1.17.7.1). Catalysed by (E)-4-hydroxy-3-methylbut-2-enyl-diphosphate synthase: ispG (KNJ79_12865). Alternatively: 1-Hydroxy-2-methyl-2-butenyl 4-diphosphate + H2O + Oxidized flavodoxin <=> 2-C-Methyl-D-erythritol 2,4-cyclodiphosphate + Reduced flavodoxin (R10859, EC 1.17.7.3). Catalysed by (E)-4-hydroxy-3-methylbut-2-enyl-diphosphate synthase: ispG.
7) 1-Hydroxy-2-methyl-2-butenyl 4-diphosphate <=> Isopentenyl diphosphate. 1-Hydroxy-2-methyl-2-butenyl 4-diphosphate + 2 Reduced ferredoxin + 2 H+ <=> Isopentenyl diphosphate + 2 Oxidized ferredoxin + H2O (R05884, EC 1.17.7.4). Catalysed by 4-hydroxy-3-methylbut-2-en-1-yl diphosphate reductase: ispH (KNJ79_07930).
8) Isopentenyl diphosphate <=> Dimethylallyl diphosphate. Reaction R01123.

Lysine biosynthesis, DAP aminotransferase pathway, aspartate => lysine (module M00527, partly present):
1) L-Aspartate <=> 4-Phospho-L-aspartate. Reaction R00480 (KNJ79_07375, KNJ79_15525), as in step 1 of module M00018.
2) 4-Phospho-L-aspartate <=> L-Aspartate 4-semialdehyde. Reaction R02291 (KNJ79_03430), as in step 2 of module M00018.
3) L-Aspartate 4-semialdehyde <=> (2S,4S)-4-Hydroxy-2,3,4,5-tetrahydrodipicolinate. L-Aspartate 4-semialdehyde + Pyruvate <=> (2S,4S)-4-Hydroxy-2,3,4,5-tetrahydrodipicolinate + H2O (R10147, EC 4.3.3.7). Catalysed by 4-hydroxy-tetrahydrodipicolinate synthase: dapA (KNJ79_07290).
4) (2S,4S)-4-Hydroxy-2,3,4,5-tetrahydrodipicolinate <=> 2,3,4,5-Tetrahydrodipicolinate. 2,3,4,5-Tetrahydrodipicolinate + NAD+ + H2O <=> (2S,4S)-4-Hydroxy-2,3,4,5-tetrahydrodipicolinate + NADH + H+ (R04198, EC 1.17.1.8). Catalysed by 4-hydroxy-tetrahydrodipicolinate reductase: dapB (KNJ79_18960). Alternatively: 2,3,4,5-Tetrahydrodipicolinate + NADP+ + H2O <=> (2S,4S)-4-Hydroxy-2,3,4,5-tetrahydrodipicolinate + NADPH + H+ (R04199, EC 1.17.1.8). Catalysed by 4-hydroxy-tetrahydrodipicolinate reductase: dapB.
5) 2,3,4,5-Tetrahydrodipicolinate <=> LL-2,6-Diaminoheptanedioate. Reaction R07613.
6) LL-2,6-Diaminoheptanedioate <=> meso-2,6-Diaminoheptanedioate (R02735, EC 5.1.1.7). Catalysed by diaminopimelate epimerase: dapF (KNJ79_03375).
7) meso-2,6-Diaminoheptanedioate <=> L-Lysine. meso-2,6-Diaminoheptanedioate <=> L-Lysine + CO2 (R00451, EC 4.1.1.20). Catalysed by diaminopimelate decarboxylase: lysA (KNJ79_04305), KNJ79_14075.

Siroheme biosynthesis, glutamyl-tRNA => siroheme (module M00846, partly present):
1) L-Glutamyl-tRNA(Glu) <=> (S)-4-Amino-5-oxopentanoate. Reaction R04109.
2) (S)-4-Amino-5-oxopentanoate <=> 5-Aminolevulinate. Reaction R02272.
3) 5-Aminolevulinate <=> Porphobilinogen. Reaction R00036 (hemB), as in step 4 of module M00121.
4) Porphobilinogen <=> Hydroxymethylbilane. Reaction R00084 (hemC), as in step 5 of module M00121.
5) Hydroxymethylbilane <=> Uroporphyrinogen III. Reaction R03165 (KNJ79_22060), as in step 6 of module M00121.
6) Uroporphyrinogen III <=> Precorrin 2. 2 S-Adenosyl-L-methionine + Uroporphyrinogen III <=> 2 S-Adenosyl-L-homocysteine + Precorrin 2 (R03194, EC 2.1.1.107). Catalysed by uroporphyrin-III C-methyltransferase / precorrin-2 dehydrogenase / sirohydrochlorin ferrochelatase: KNJ79_04310; uroporphyrin-III C-methyltransferase: cobA (KNJ79_08120), cobA (KNJ79_08690).
7) Precorrin 2 <=> Sirohydrochlorin. Precorrin 2 + NAD+ <=> Sirohydrochlorin + NADH + H+ (R03947, EC 1.3.1.76). Catalysed by uroporphyrin-III C-methyltransferase / precorrin-2 dehydrogenase / sirohydrochlorin ferrochelatase: KNJ79_04310.
8) Sirohydrochlorin <=> Siroheme. Siroheme + 2 H+ <=> Fe2+ + Sirohydrochlorin (R02864, EC 4.99.1.4). Catalysed by uroporphyrin-III C-methyltransferase / precorrin-2 dehydrogenase / sirohydrochlorin ferrochelatase: KNJ79_04310.

Ubiquinone biosynthesis, prokaryotes, chorismate (+ polyprenyl-PP) => ubiquinol (module M00117, partly present):
1) Chorismate <=> 4-Hydroxybenzoate. Reaction R01302.
2) 4-Hydroxybenzoate + all-trans-Polyprenyl diphosphate <=> 4-Hydroxy-3-polyprenylbenzoate. all-trans-Polyprenyl diphosphate + 4-Hydroxybenzoate <=> 4-Hydroxy-3-polyprenylbenzoate + Diphosphate (R05000, EC 2.5.1.39). Catalysed by 4-hydroxybenzoate polyprenyltransferase: ubiA (KNJ79_17660).
3) 4-Hydroxy-3-polyprenylbenzoate <=> 2-Polyprenylphenol. Reaction R04985.
4) 2-Polyprenylphenol <=> 2-Polyprenyl-6-hydroxyphenol. Reaction R08768.
5) 2-Polyprenyl-6-hydroxyphenol <=> 2-Polyprenyl-6-methoxyphenol. 2-Polyprenyl-6-hydroxyphenol + S-Adenosyl-L-methionine <=> 2-Polyprenyl-6-methoxyphenol + S-Adenosyl-L-homocysteine (R08769, EC 2.1.1.222). Catalysed by 2-polyprenyl-6-hydroxyphenyl methylase / 3-demethylubiquinone-9 3-methyltransferase: ubiG (KNJ79_15520).
6) 2-Polyprenyl-6-methoxyphenol <=> 2-Methoxy-6-all-trans-polyprenyl-1,4-benzoquinol. Reaction R12658.
7) 2-Methoxy-6-all-trans-polyprenyl-1,4-benzoquinol <=> 5-Methoxy-2-methyl-3-(all-trans-polyprenyl)benzene-1,4-diol. S-Adenosyl-L-methionine + 2-Methoxy-6-all-trans-polyprenyl-1,4-benzoquinol <=> S-Adenosyl-L-homocysteine + 5-Methoxy-2-methyl-3-(all-trans-polyprenyl)benzene-1,4-diol (R09737, EC 2.1.1.201). Catalysed by demethylmenaquinone methyltransferase / 2-methoxy-6-polyprenyl-1,4-benzoquinol methylase: KNJ79_18615.
8) 5-Methoxy-2-methyl-3-(all-trans-polyprenyl)benzene-1,4-diol <=> 3-Demethylubiquinol. 5-Methoxy-2-methyl-3-(all-trans-polyprenyl)benzene-1,4-diol + Reduced acceptor + Oxygen <=> 3-Demethylubiquinol + Acceptor + H2O (R12067, EC 1.14.99.60). Catalysed by 3-demethoxyubiquinol 3-hydroxylase: KNJ79_16165.
9) 3-Demethylubiquinol <=> Ubiquinol. S-Adenosyl-L-methionine + 3-Demethylubiquinol <=> S-Adenosyl-L-homocysteine + Ubiquinol (R12657, EC 2.1.1.64). Catalysed by 2-polyprenyl-6-hydroxyphenyl methylase / 3-demethylubiquinone-9 3-methyltransferase: ubiG.

Ornithine-ammonia cycle (module M00978, partly present):
1) Ammonia <=> L-Glutamine. ATP + L-Glutamate + Ammonia <=> ADP + Orthophosphate + L-Glutamine (R00253, EC 6.3.1.2). Catalysed by glutamine synthetase: glnA (KNJ79_03900).
2) L-Glutamine <=> Carbamoyl phosphate. 2 ATP + L-Glutamine + HCO3- + H2O <=> 2 ADP + Orthophosphate + L-Glutamate + Carbamoyl phosphate (R00575, EC 6.3.5.5). Catalysed by carbamoyl-phosphate synthase large subunit: carB (KNJ79_14335); carbamoyl-phosphate synthase small subunit: carA (KNJ79_14345).
3) Carbamoyl phosphate <=> L-Citrulline. Carbamoyl phosphate + L-Ornithine <=> Orthophosphate + L-Citrulline (R01398, EC 2.1.3.3). Catalysed by ornithine carbamoyltransferase: argF (KNJ79_10295).
4) L-Citrulline <=> N-(L-Arginino)succinate. ATP + L-Citrulline + L-Aspartate <=> AMP + Diphosphate + N-(L-Arginino)succinate (R01954, EC 6.3.4.5). Catalysed by argininosuccinate synthase: KNJ79_13375.
5) N-(L-Arginino)succinate <=> L-Arginine. N-(L-Arginino)succinate <=> Fumarate + L-Arginine (R01086, EC 4.3.2.1). Catalysed by argininosuccinate lyase: argH (KNJ79_04295).
6) L-Arginine <=> CO2 + Ammonia. Reaction R13308.

Phenylalanine biosynthesis, chorismate => phenylpyruvate => phenylalanine (module M00024, partly present):
1) Chorismate <=> Prephenate (R01715, EC 5.4.99.5). Catalysed by chorismate mutase: KNJ79_11685.
2) Prephenate <=> Phenylpyruvate. Prephenate <=> Phenylpyruvate + H2O + CO2 (R01373, EC 4.2.1.51). Catalysed by prephenate dehydratase: KNJ79_13245.
3) Phenylpyruvate <=> L-Phenylalanine. L-Phenylalanine + 2-Oxoglutarate <=> Phenylpyruvate + L-Glutamate (R00694, EC 2.6.1.1, 2.6.1.9). Catalysed by aspartate aminotransferase: KNJ79_03665; histidinol-phosphate aminotransferase: KNJ79_22135.

Pantothenate biosynthesis, valine/L-aspartate => pantothenate (module M00119, partly present):
1) L-Valine <=> 3-Methyl-2-oxobutanoic acid. Reaction R01214 (KNJ79_04070), as in step 5 of module M00019.
2) 3-Methyl-2-oxobutanoic acid <=> 2-Dehydropantoate. 5,10-Methylenetetrahydrofolate + 3-Methyl-2-oxobutanoic acid + H2O <=> Tetrahydrofolate + 2-Dehydropantoate (R01226, EC 2.1.2.11). Catalysed by 3-methyl-2-oxobutanoate hydroxymethyltransferase: panB (KNJ79_16450).
3) 2-Dehydropantoate <=> (R)-Pantoate. Reaction R02472.
4) New starting compound: L-Aspartate <=> beta-Alanine. Reaction R00489.
5) (R)-Pantoate + beta-Alanine <=> Pantothenate. ATP + (R)-Pantoate + beta-Alanine <=> AMP + Diphosphate + Pantothenate (R02473, EC 6.3.2.1). Catalysed by pantoate--beta-alanine ligase: panC (KNJ79_18790).

C10-C20 isoprenoid biosynthesis, bacteria (module M00364, partly present):
1) Dimethylallyl diphosphate + Isopentenyl diphosphate <=> Geranyl diphosphate. Dimethylallyl diphosphate + Isopentenyl diphosphate <=> Diphosphate + Geranyl diphosphate (R01658, EC 2.5.1.1). Catalysed by farnesyl diphosphate synthase: KNJ79_16385.
2) Geranyl diphosphate + Isopentenyl diphosphate <=> trans,trans-Farnesyl diphosphate. Geranyl diphosphate + Isopentenyl diphosphate <=> Diphosphate + trans,trans-Farnesyl diphosphate (R02003, EC 2.5.1.10). Catalysed by farnesyl diphosphate synthase: KNJ79_16385.
3) trans,trans-Farnesyl diphosphate + Isopentenyl diphosphate <=> Geranylgeranyl diphosphate. Reaction R02061.

Lutein biosynthesis, plants, lycopene => lutein (module M01040, partly present):
1) Lycopene <=> delta-Carotene. Reaction R06963.
2) delta-Carotene <=> alpha-Carotene (R06962, EC 5.5.1.19). Catalysed by lycopene beta-cyclase: crtY.
3) alpha-Carotene <=> Zeinoxanthin. alpha-Carotene + 2 Reduced ferredoxin + H+ + Oxygen <=> Zeinoxanthin + 2 Oxidized ferredoxin + H2O (R07530, EC 1.14.15.24). Catalysed by beta-carotene 3-hydroxylase: KNJ79_16995.
4) Zeinoxanthin <=> Lutein. Reaction R07531.

Further reactions:
* Acetyl-CoA <=> Acetoacetyl-CoA. 2 Acetyl-CoA <=> CoA + Acetoacetyl-CoA (R00238, EC 2.3.1.9). Catalysed by acetyl-CoA C-acetyltransferase: KNJ79_02875, KNJ79_03105, KNJ79_05720, KNJ79_08735, KNJ79_09125, KNJ79_09835, KNJ79_12605, KNJ79_14745.
* 2-Phosphoglycolate <=> Glycolate. 2-Phosphoglycolate + H2O <=> Glycolate + Orthophosphate (R01334, EC 3.1.3.18). Catalysed by phosphoglycolate phosphatase: KNJ79_10225.
* Glycine <=> L-Serine. 5,10-Methylenetetrahydrofolate + Glycine + H2O <=> Tetrahydrofolate + L-Serine (R00945, EC 2.1.2.1). Catalysed by glycine hydroxymethyltransferase: KNJ79_11770.
* Hydroxypyruvate <=> D-Glycerate. D-Glycerate + NAD+ <=> Hydroxypyruvate + NADH + H+ (R01388, EC 1.1.1.26). Catalysed by glyoxylate reductase: KNJ79_08720.
* Glycine <=> Ammonia. Glycine + Tetrahydrofolate + NAD+ <=> 5,10-Methylenetetrahydrofolate + Ammonia + CO2 + NADH + H+ (R01221, EC 1.4.1.27). Catalysed by glycine cleavage system P protein (glycine dehydrogenase) subunit 1: gcvPA (KNJ79_06095); glycine cleavage system P protein (glycine dehydrogenase) subunit 2: gcvPB (KNJ79_06100); dihydrolipoyl dehydrogenase: lpdA (KNJ79_09800), lpdA (KNJ79_16580); glycine cleavage system T protein (aminomethyltransferase): gcvT (KNJ79_06085); glycine cleavage system H protein: gcvH (KNJ79_06090).
* Demethylmenaquinol <=> Menaquinol. Demethylmenaquinol + S-Adenosyl-L-methionine <=> Menaquinol + S-Adenosyl-L-homocysteine (R09736, EC 2.1.1.163). Catalysed by demethylmenaquinone methyltransferase / 2-methoxy-6-polyprenyl-1,4-benzoquinol methylase: KNJ79_18615.
* D-Fructose 6-phosphate <=> D-Mannose 6-phosphate. D-Mannose 6-phosphate <=> D-Fructose 6-phosphate (R00772, EC 5.3.1.8). Catalysed by mannose-6-phosphate isomerase: KNJ79_01835, KNJ79_06520; mannose-1-phosphate guanylyltransferase / mannose-6-phosphate isomerase: KNJ79_06515.
* D-Mannose 6-phosphate <=> D-Mannose 1-phosphate (R01818, EC 5.4.2.8). Catalysed by phosphomannomutase: KNJ79_18780.
* D-Mannose 1-phosphate <=> GDP-mannose. GTP + D-Mannose 1-phosphate <=> Diphosphate + GDP-mannose (R00885, EC 2.7.7.13). Catalysed by mannose-1-phosphate guanylyltransferase / mannose-6-phosphate isomerase: KNJ79_06515.
* Glycine <=> 5-Aminolevulinate. Succinyl-CoA + Glycine <=> 5-Aminolevulinate + CoA + CO2 (R00830, EC 2.3.1.37). Catalysed by 5-aminolevulinate synthase: hemA (KNJ79_11870).
* Indoleglycerol phosphate <=> Indole. Indoleglycerol phosphate <=> Indole + D-Glyceraldehyde 3-phosphate (R02340, EC 4.2.1.20). Catalysed by tryptophan synthase alpha chain: trpA; tryptophan synthase beta chain: trpB.
* L-Methionine <=> S-Adenosyl-L-methionine. Orthophosphate + Diphosphate + S-Adenosyl-L-methionine <=> ATP + L-Methionine + H2O (R00177, EC 2.5.1.6). Catalysed by S-adenosylmethionine synthetase: metK (KNJ79_02960).
* L-Tryptophan <=> 7-Chloro-L-tryptophan. L-Tryptophan + FADH2 + Cl- + Oxygen + H+ <=> 7-Chloro-L-tryptophan + FAD + 2 H2O (R09570, EC 1.14.19.9). Catalysed by tryptophan 7-halogenase: KNJ79_01910, KNJ79_04095, KNJ79_06985, KNJ79_07000, KNJ79_12160, KNJ79_12185, KNJ79_12190, KNJ79_12200, KNJ79_12205.
* Canthaxanthin <=> Phoenicoxanthin. Canthaxanthin + 2 Reduced ferredoxin + H+ + Oxygen <=> Phoenicoxanthin + 2 Oxidized ferredoxin + H2O (R07568, EC 1.14.15.24). Catalysed by beta-carotene 3-hydroxylase: KNJ79_16995.
* Phoenicoxanthin <=> Astaxanthin. Phoenicoxanthin + 2 Reduced ferredoxin + H+ + Oxygen <=> Astaxanthin + 2 Oxidized ferredoxin + H2O (R07572, EC 1.14.15.24). Catalysed by beta-carotene 3-hydroxylase: KNJ79_16995.
* L-Arogenate <=> L-Tyrosine. L-Arogenate + NAD+ <=> L-Tyrosine + CO2 + NADH + H+ (R00732, EC 1.3.1.43). Catalysed by cyclohexadieny/prephenate dehydrogenase: KNJ79_22140.
* L-Arogenate <=> L-Phenylalanine. L-Arogenate <=> L-Phenylalanine + H2O + CO2 (R00691, EC 4.2.1.51). Catalysed by prephenate dehydratase: KNJ79_13245.
* L-Glutamate + L-Cysteine => gamma-L-Glutamyl-L-cysteine. ATP + L-Glutamate + L-Cysteine <=> ADP + Orthophosphate + gamma-L-Glutamyl-L-cysteine (R00894, EC 6.3.2.2). Catalysed by glutamate---cysteine ligase: KNJ79_17685.
* L-Histidine => Hercynine. L-Histidine + 3 S-Adenosyl-L-methionine + H+ <=> Hercynine + 3 S-Adenosyl-L-homocysteine (R01169, EC 2.1.1.44). Catalysed by L-histidine Nalpha-methyltransferase: egtD (KNJ79_01290).
* trans,trans-Farnesyl diphosphate <=> di-trans,poly-cis-Undecaprenyl diphosphate. trans,trans-Farnesyl diphosphate + 8 Isopentenyl diphosphate <=> di-trans,poly-cis-Undecaprenyl diphosphate + 8 Diphosphate (R06447, EC 2.5.1.31). Catalysed by undecaprenyl diphosphate synthase: uppS (KNJ79_14985).
* trans,trans-Farnesyl diphosphate <=> all-trans-Octaprenyl diphosphate. trans,trans-Farnesyl diphosphate + 5 Isopentenyl diphosphate <=> all-trans-Octaprenyl diphosphate + 5 Diphosphate (R09248, EC 2.5.1.90). Catalysed by octaprenyl-diphosphate synthase: KNJ79_11680.
* Acyl-carrier protein + Malonyl-CoA <=> Malonyl-[acyl-carrier protein]. Malonyl-CoA + Acyl-carrier protein <=> CoA + Malonyl-[acyl-carrier protein] (R01626, EC 2.3.1.39). Catalysed by [acyl-carrier-protein] S-malonyltransferase: KNJ79_01815, fabD (KNJ79_05960).
